Lactobacillus delbrueckii subsp. bulgaricus ATCC BAA-365 (opencobra/cobratoolbox): Fatty acid oxidation
Organism: Lactobacillus delbrueckii subsp. bulgaricus
8 reactions and 4 genes.

1. acetyl-CoA C-acyltransferase (butanoyl-CoA) (r) (ACACT2r), EC 2.3.1.16, 2.3.1.9
   Acetyl-CoA + Butanoyl-CoA <=> 3-Oxohexanoyl-CoA + CoA  (cytosol)
   Genes: 321956.5.peg.714 or 321956.5.peg.714

2. acetyl-CoA C-acyltransferase (hexanoyl-CoA) (r) (ACACT3r), EC 2.3.1.9
   Acetyl-CoA + Hexanoyl-CoA (n-C6:0CoA) <=> 3-Oxooctanoyl-CoA + CoA  (cytosol)
   Genes: 321956.5.peg.714

3. acetyl-CoA C-acyltransferase (octanoyl-CoA) (r) (ACACT4r), EC 2.3.1.16, 2.3.1.9
   Acetyl-CoA + Octanoyl-CoA (n-C8:0CoA) <=> 3-Oxodecanoyl-CoA + CoA  (cytosol)
   Genes: 321956.5.peg.714

4. acetyl-CoA C-acyltransferase (decanoyl-CoA) (r) (ACACT5r), EC 2.3.1.9
   Acetyl-CoA + Decanoyl-CoA (n-C10:0CoA) <=> 3-Oxododecanoyl-CoA + CoA  (cytosol)
   Genes: 321956.5.peg.714

5. acetyl-CoA C-acyltransferase (dodecanoyl-CoA) (r) (ACACT6r), EC 2.3.1.16, 2.3.1.9
   Acetyl-CoA + Dodecanoyl-CoA (n-C12:0CoA) <=> 3-Oxotetradecanoyl-CoA + CoA  (cytosol)
   Genes: 321956.5.peg.714

6. acetyl-CoA C-acyltransferase (tetradecanoyl-CoA) (r) (ACACT7r), EC 2.3.1.155, 2.3.1.16, 2.3.1.9
   Acetyl-CoA + Tetradecanoyl-CoA (n-C14:0CoA) <=> 3-oxopalmitoyl-CoA(4-) + CoA  (cytosol)
   Genes: 321956.5.peg.714

7. Acetyl Coenzyme A Acp Transacylase (ACOATA), EC 2.3.1.-, 2.3.1.179, 2.3.1.180
   acyl carrier protein + Acetyl-CoA <=> Acetyl-ACP + CoA  (cytosol)
   Genes: 321956.5.peg.728 and 321956.5.peg.732

8. Malonyl Coenzyme A-Acp Transacylase (MCOATA), EC 2.3.1.-, 2.3.1.0, 2.3.1.39
   acyl carrier protein + Malonyl-CoA <=> CoA + Malonyl-[acyl-carrier protein]  (cytosol)
   Genes: 321956.5.peg.730

Genes: 321956.5.peg.714, 321956.5.peg.728, 321956.5.peg.732, 321956.5.peg.730